Lactobacillus taiwanensis strain 103a (Tjmoutinho/Lactobacillus): Geraniol degradation
Organism: Lactobacillus taiwanensis
3 reactions and 1 gene.
The model file names no subsystems; reactions are grouped by the subsystem or pathway that their identifiers have in BiGG, VMH, KEGG or MetaCyc, so a group may be only a fragment of its pathway.

1. rxn07875 (rxn07875_c), EC 1.2.1.-, 1.2.1.86
   H2O + NAD + Geranial <-> NADH + 2 H+ + Geranic acid  (cytosol)
   Genes: 508451_._26_._peg_._724

2. rxn07876 (rxn07876_c), EC 1.2.1.-
   H2O + NAD + (R)-(+)-Citronellal <-> NADH + 2 H+ + Citronellate  (cytosol)
   Genes: 508451_._26_._peg_._724

3. rxn07885 (rxn07885_c), EC 1.2.1.-
   H2O + NAD + (S)-(-)-Citronellal <-> NADH + 2 H+ + Citronellate  (cytosol)
   Genes: 508451_._26_._peg_._724